A KEGG organism pathway
Organism: Providencia stuartii 2017-45-35 (Prokaryotes > Bacteria > Enterobacteria > Providencia) (part 4 of 9)
Projected from a reference pathway through KEGG orthologs, so not all of it need apply to this organism.

Reaction sequence 35
4. N-Acetyl-L-glutamate 5-semialdehyde <=> N-Acetylornithine. N-Acetylornithine + 2-Oxoglutarate <=> N-Acetyl-L-glutamate 5-semialdehyde + L-Glutamate (R02283, EC 2.6.1.11). Catalysed by acetylornithine/N-succinyldiaminopimelate aminotransferase: OI982_14295.
5. N-Acetylornithine <=> L-Ornithine. N-Acetylornithine + H2O <=> Acetate + L-Ornithine (R00669, EC 3.5.1.16). Catalysed by acetylornithine deacetylase: argE (OI982_11990).

Reaction sequence 36
1. IMP <=> Xanthosine 5'-phosphate. IMP + NAD+ + H2O <=> Xanthosine 5'-phosphate + NADH + H+ (R01130, EC 1.1.1.205). Catalysed by IMP dehydrogenase: guaB (OI982_01225).
2. Xanthosine 5'-phosphate <=> GMP. ATP + Xanthosine 5'-phosphate + Ammonia <=> AMP + Diphosphate + GMP (R01230, EC 6.3.5.2). Catalysed by GMP synthase (glutamine-hydrolysing): guaA (OI982_01230). Alternatively: ATP + Xanthosine 5'-phosphate + L-Glutamine + H2O <=> AMP + Diphosphate + GMP + L-Glutamate (R01231, EC 6.3.5.2). Catalysed by GMP synthase (glutamine-hydrolysing): guaA.
3. GMP <=> GDP. ATP + GMP <=> ADP + GDP (R00332, EC 2.7.4.8). Catalysed by guanylate kinase: gmk (OI982_14060).
4. GDP <=> GTP. ATP + GDP <=> ADP + GTP (R00330, EC 2.7.4.6). Catalysed by nucleoside-diphosphate kinase: ndk.

Reaction sequence 37
1. UMP <=> UDP. ATP + UMP <=> ADP + UDP (R00158, EC 2.7.4.22). Catalysed by uridylate kinase: pyrH (OI982_07750).
2. UDP <=> UTP. ATP + UDP <=> ADP + UTP (R00156, EC 2.7.4.6). Catalysed by nucleoside-diphosphate kinase: ndk.
3. UTP <=> CTP. ATP + UTP + Ammonia <=> ADP + Orthophosphate + CTP (R00571, EC 6.3.4.2). Catalysed by CTP synthase: pyrG (OI982_18765). Alternatively: ATP + UTP + L-Glutamine + H2O <=> ADP + Orthophosphate + CTP + L-Glutamate (R00573, EC 6.3.4.2). Catalysed by CTP synthase: pyrG.
4. CTP <=> CDP. ATP + CDP <=> ADP + CTP (R00570, EC 2.7.4.6). Catalysed by nucleoside-diphosphate kinase: ndk.

Reaction sequence 38
1. Sedoheptulose 7-phosphate <=> D-glycero-beta-D-manno-Heptose 7-phosphate (R05645, EC 5.3.1.28). Catalysed by D-sedoheptulose 7-phosphate isomerase: lpcA (OI982_17835).
2. D-glycero-beta-D-manno-Heptose 7-phosphate <=> D-glycero-beta-D-manno-Heptose 1,7-bisphosphate. ATP + D-glycero-beta-D-manno-Heptose 7-phosphate <=> ADP + D-glycero-beta-D-manno-Heptose 1,7-bisphosphate (R05646, EC 2.7.1.167). Catalysed by D-beta-D-heptose 7-phosphate kinase / D-beta-D-heptose 1-phosphate adenosyltransferase: hldE (OI982_09150).
3. D-glycero-beta-D-manno-Heptose 1,7-bisphosphate <=> D-glycero-beta-D-manno-Heptose 1-phosphate. D-glycero-beta-D-manno-Heptose 1,7-bisphosphate + H2O <=> D-glycero-beta-D-manno-Heptose 1-phosphate + Orthophosphate (R05647, EC 3.1.3.82). Catalysed by D-glycero-D-manno-heptose 1,7-bisphosphate phosphatase: gmhB (OI982_07595).
4. D-glycero-beta-D-manno-Heptose 1-phosphate <=> ADP-D-glycero-beta-D-manno-heptose. ATP + D-glycero-beta-D-manno-Heptose 1-phosphate <=> Diphosphate + ADP-D-glycero-beta-D-manno-heptose (R05644, EC 2.7.7.70). Catalysed by D-beta-D-heptose 7-phosphate kinase / D-beta-D-heptose 1-phosphate adenosyltransferase: hldE.
5. ADP-D-glycero-beta-D-manno-heptose <=> ADP-L-glycero-beta-D-manno-heptose (R05176, EC 5.1.3.20). Catalysed by ADP-L-glycero-D-manno-heptose 6-epimerase: rfaD (OI982_12380).

Reaction sequence 39
1. L-Valine <=> 3-Methyl-2-oxobutanoic acid. Reaction R01214 (OI982_11570), as in step 5 of reaction sequence 7.
2. 3-Methyl-2-oxobutanoic acid <=> 2-Dehydropantoate. 5,10-Methylenetetrahydrofolate + 3-Methyl-2-oxobutanoic acid + H2O <=> Tetrahydrofolate + 2-Dehydropantoate (R01226, EC 2.1.2.11). Catalysed by 3-methyl-2-oxobutanoate hydroxymethyltransferase: panB (OI982_18675).
3. 2-Dehydropantoate <=> (R)-Pantoate. (R)-Pantoate + NADP+ <=> 2-Dehydropantoate + NADPH + H+ (R02472, EC 1.1.1.169). Catalysed by 2-dehydropantoate 2-reductase: panE (OI982_16650).
4. New starting compound: L-Aspartate <=> beta-Alanine. L-Aspartate <=> beta-Alanine + CO2 (R00489, EC 4.1.1.11). Catalysed by aspartate 1-decarboxylase: panD (OI982_18665).
5. (R)-Pantoate + beta-Alanine <=> Pantothenate. ATP + (R)-Pantoate + beta-Alanine <=> AMP + Diphosphate + Pantothenate (R02473, EC 6.3.2.1). Catalysed by pantoate--beta-alanine ligase: panC (OI982_18670).

Reaction sequence 40
1. Pantothenate <=> D-4'-Phosphopantothenate. ATP + Pantothenate <=> ADP + D-4'-Phosphopantothenate (R03018, EC 2.7.1.33). Catalysed by type I pantothenate kinase: coaA (OI982_11885).
2. D-4'-Phosphopantothenate <=> (R)-4'-Phosphopantothenoyl-L-cysteine. CTP + D-4'-Phosphopantothenate + L-Cysteine <=> CMP + Diphosphate + (R)-4'-Phosphopantothenoyl-L-cysteine (R04231, EC 6.3.2.5). Catalysed by phosphopantothenoylcysteine decarboxylase / phosphopantothenate---cysteine ligase: coaBC (OI982_12475).
3. (R)-4'-Phosphopantothenoyl-L-cysteine <=> Pantetheine 4'-phosphate. (R)-4'-Phosphopantothenoyl-L-cysteine <=> Pantetheine 4'-phosphate + CO2 (R03269, EC 4.1.1.36). Catalysed by phosphopantothenoylcysteine decarboxylase / phosphopantothenate---cysteine ligase: coaBC.
4. Pantetheine 4'-phosphate <=> Dephospho-CoA. ATP + Pantetheine 4'-phosphate <=> Diphosphate + Dephospho-CoA (R03035, EC 2.7.7.3). Catalysed by pantetheine-phosphate adenylyltransferase: coaD (OI982_12405).
5. Dephospho-CoA <=> CoA. ATP + Dephospho-CoA <=> ADP + CoA (R00130, EC 2.7.1.24). Catalysed by dephospho-CoA kinase: coaE (OI982_19645).

Reaction sequence 41
1. Pimeloyl-[acyl-carrier protein] <=> 8-Amino-7-oxononanoate. Pimeloyl-[acyl-carrier protein] + L-Alanine <=> 8-Amino-7-oxononanoate + Acyl-carrier protein + CO2 (R10124, EC 2.3.1.47). Catalysed by 8-amino-7-oxononanoate synthase: bioF (OI982_06880).
2. New starting compound: Pimeloyl-CoA <=> 8-Amino-7-oxononanoate. Pimeloyl-CoA + L-Alanine <=> 8-Amino-7-oxononanoate + CoA + CO2 (R03210, EC 2.3.1.47). Catalysed by 8-amino-7-oxononanoate synthase: bioF.
3. 8-Amino-7-oxononanoate <=> 7,8-Diaminononanoate. S-Adenosyl-L-methionine + 8-Amino-7-oxononanoate <=> S-Adenosyl-4-methylthio-2-oxobutanoate + 7,8-Diaminononanoate (R03231, EC 2.6.1.62). Catalysed by adenosylmethionine---8-amino-7-oxononanoate aminotransferase: bioA (OI982_06890).
4. 7,8-Diaminononanoate <=> Dethiobiotin. ATP + 7,8-Diaminononanoate + CO2 <=> ADP + Orthophosphate + Dethiobiotin (R03182, EC 6.3.3.3). Catalysed by dethiobiotin synthetase: bioD (OI982_01975), bioD (OI982_06870).
5. Dethiobiotin <=> Biotin. Dethiobiotin + Sulfur donor + 2 S-Adenosyl-L-methionine + 2 e- + 2 H+ <=> Biotin + 2 L-Methionine + 2 5'-Deoxyadenosine (R01078, EC 2.8.1.6). Catalysed by biotin synthase: bioB (OI982_06885).

Reaction sequence 42
1. 3,4-Dihydroxyphenylacetate <=> 2-Hydroxy-5-carboxymethylmuconate semialdehyde. 3,4-Dihydroxyphenylacetate + Oxygen <=> 2-Hydroxy-5-carboxymethylmuconate semialdehyde (R03303, EC 1.13.11.15). Catalysed by 3,4-dihydroxyphenylacetate 2,3-dioxygenase: hpaD (OI982_17155).
2. 2-Hydroxy-5-carboxymethylmuconate semialdehyde <=> 5-Carboxymethyl-2-hydroxymuconate. 2-Hydroxy-5-carboxymethylmuconate semialdehyde + NAD+ + H2O <=> 5-Carboxymethyl-2-hydroxymuconate + NADH + H+ (R04418, EC 1.2.1.60). Catalysed by 5-carboxymethyl-2-hydroxymuconic-semialdehyde dehydrogenase: hpaE (OI982_17160).
3. 5-Carboxymethyl-2-hydroxymuconate <=> 5-Carboxy-2-oxohept-3-enedioate (R04379, EC 5.3.3.10). Catalysed by 5-carboxymethyl-2-hydroxymuconate isomerase: OI982_17150.
4. 5-Carboxy-2-oxohept-3-enedioate <=> 2-Hydroxyhepta-2,4-dienedioate. 5-Carboxy-2-oxohept-3-enedioate <=> 2-Hydroxyhepta-2,4-dienedioate + CO2 (R04380, EC 4.1.1.68). Catalysed by 5-oxopent-3-ene-1,2,5-tricarboxylate decarboxylase / 2-hydroxyhepta-2,4-diene-1,7-dioate isomerase: OI982_17165, OI982_17170.
5. 2-Hydroxyhepta-2,4-dienedioate <=> 2-Oxohept-3-enedioate. 2-Oxohept-3-enedioate <=> 2-Hydroxyhepta-2,4-dienedioate (R04134, EC 5.3.3.-). Catalysed by 5-oxopent-3-ene-1,2,5-tricarboxylate decarboxylase / 2-hydroxyhepta-2,4-diene-1,7-dioate isomerase: OI982_17165, OI982_17170.

Reaction sequence 43
1. GTP <=> (8S)-3',8-Cyclo-7,8-dihydroguanosine 5'-triphosphate. GTP + S-Adenosyl-L-methionine + Reduced acceptor <=> (8S)-3',8-Cyclo-7,8-dihydroguanosine 5'-triphosphate + 5'-Deoxyadenosine + L-Methionine + Acceptor (R09394, EC 4.1.99.22). Catalysed by GTP 3',8-cyclase: moaA (OI982_06850).
2. (8S)-3',8-Cyclo-7,8-dihydroguanosine 5'-triphosphate <=> Precursor Z. (8S)-3',8-Cyclo-7,8-dihydroguanosine 5'-triphosphate + H2O <=> Precursor Z + Diphosphate (R11372, EC 4.6.1.17). Catalysed by cyclic pyranopterin monophosphate synthase: moaC (OI982_06845).
3. Precursor Z <=> Molybdopterin. Precursor Z + 2 Thiocarboxy-[sulfur-carrier protein] <=> Molybdopterin + 2 Sulfur-carrier protein (R09395, EC 2.8.1.12). Catalysed by molybdopterin synthase catalytic subunit: moaE (OI982_06835).
4. Molybdopterin <=> Adenylated molybdopterin. ATP + Molybdopterin <=> Diphosphate + Adenylated molybdopterin (R09726, EC 2.7.7.75). Catalysed by molybdopterin adenylyltransferase: mog (OI982_16255).
5. Adenylated molybdopterin <=> Molybdoenzyme molybdenum cofactor. Adenylated molybdopterin + Molybdate <=> Molybdoenzyme molybdenum cofactor + AMP + H2O (R09735, EC 2.10.1.1). Catalysed by molybdopterin molybdotransferase: moeA (OI982_06680).

Reaction sequence 44
1. L-Methionine <=> S-Adenosyl-L-methionine. Orthophosphate + Diphosphate + S-Adenosyl-L-methionine <=> ATP + L-Methionine + H2O (R00177, EC 2.5.1.6). Catalysed by S-adenosylmethionine synthetase: metK (OI982_19440).
2. S-Adenosyl-L-methionine <=> S-Adenosyl-L-homocysteine. S-Adenosyl-L-methionine + DNA cytosine <=> S-Adenosyl-L-homocysteine + 5-Methylcytosine in DNA (R04858, EC 2.1.1.37). Catalysed by DNA (cytosine-5)-methyltransferase 1: OI982_22310, OI982_22615.
3. S-Adenosyl-L-homocysteine <=> L-Homocysteine. S-Adenosyl-L-homocysteine + H2O <=> Adenosine + L-Homocysteine (R00192, EC 3.13.2.1). Catalysed by adenosylhomocysteinase: OI982_02430, OI982_10735.
4. L-Serine + L-Homocysteine <=> L-Cystathionine. L-Serine + L-Homocysteine <=> L-Cystathionine + H2O (R01290, EC 4.2.1.22). Catalysed by cystathionine beta-synthase: OI982_12830.

Reaction sequence 45
1. IMP <=> N6-(1,2-Dicarboxyethyl)-AMP. GTP + IMP + L-Aspartate <=> GDP + Orthophosphate + N6-(1,2-Dicarboxyethyl)-AMP (R01135, EC 6.3.4.4). Catalysed by adenylosuccinate synthase: OI982_11220.
2. N6-(1,2-Dicarboxyethyl)-AMP <=> AMP. N6-(1,2-Dicarboxyethyl)-AMP <=> Fumarate + AMP (R01083, EC 4.3.2.2). Catalysed by adenylosuccinate lyase: purB, OI982_13230.
3. AMP <=> ADP. ATP + AMP <=> 2 ADP (R00127, EC 2.7.4.3). Catalysed by adenylate kinase: OI982_02760, adk (OI982_18850).
4. ADP <=> ATP. ATP + NDP <=> ADP + Nucleoside triphosphate (R00331, EC 2.7.4.6). Catalysed by nucleoside-diphosphate kinase: ndk.

Reaction sequence 46
1. D-Ribulose 5-phosphate <=> D-Arabinose 5-phosphate. D-Arabinose 5-phosphate <=> D-Ribulose 5-phosphate (R01530, EC 5.3.1.13). Catalysed by arabinose-5-phosphate isomerase: kdsD (OI982_09610).
2. D-Arabinose 5-phosphate <=> 3-Deoxy-D-manno-octulosonate 8-phosphate. 3-Deoxy-D-manno-octulosonate 8-phosphate + Orthophosphate <=> Phosphoenolpyruvate + D-Arabinose 5-phosphate + H2O (R03254, EC 2.5.1.55). Catalysed by 2-dehydro-3-deoxyphosphooctonate aldolase (KDO 8-P synthase): kdsA (OI982_03290).
3. 3-Deoxy-D-manno-octulosonate 8-phosphate <=> 3-Deoxy-D-manno-octulosonate. 3-Deoxy-D-manno-octulosonate 8-phosphate + H2O <=> 3-Deoxy-D-manno-octulosonate + Orthophosphate (R03350, EC 3.1.3.45). Catalysed by 3-deoxy-D-manno-octulosonate 8-phosphate phosphatase (KDO 8-P phosphatase): kdsC (OI982_09615).
4. 3-Deoxy-D-manno-octulosonate <=> CMP-3-deoxy-D-manno-octulosonate. CTP + 3-Deoxy-D-manno-octulosonate <=> Diphosphate + CMP-3-deoxy-D-manno-octulosonate (R03351, EC 2.7.7.38). Catalysed by 3-deoxy-manno-octulosonate cytidylyltransferase (CMP-KDO synthetase): kdsB (OI982_06095).

Reaction sequence 47 (genes listed for only part of it)
1. L-Histidine <=> Urocanate. L-Histidine <=> Urocanate + Ammonia (R01168, EC 4.3.1.3). Catalysed by histidine ammonia-lyase: hutH (OI982_20685).
2. Urocanate <=> 4-Imidazolone-5-propanoate. 4-Imidazolone-5-propanoate <=> Urocanate + H2O (R02914, EC 4.2.1.49). Catalysed by urocanate hydratase: OI982_09925, hutU (OI982_20680).
3. 4-Imidazolone-5-propanoate <=> N-Formimino-L-glutamate. 4-Imidazolone-5-propanoate + H2O <=> N-Formimino-L-glutamate (R02288, EC 3.5.2.7). Catalysed by imidazolonepropionase: hutI (OI982_20670).
4. N-Formimino-L-glutamate <=> N-Formyl-L-glutamate. Reaction R02286. No gene is listed for this step.
5. N-Formyl-L-glutamate <=> L-Glutamate. Reaction R00525. No gene is listed for this step.
- Alternative to steps 4-5: N-Formimino-L-glutamate <=> L-Glutamate. N-Formimino-L-glutamate + H2O <=> L-Glutamate + Formamide (R02285, EC 3.5.3.8). Catalysed by formiminoglutamase: hutG (OI982_20140).

Reaction sequence 48
1. beta-D-Glucose 6-phosphate <=> D-Glucono-1,5-lactone 6-phosphate. Reaction R02736 (zwf), as in step 1 of reaction sequence 6.
2. D-Glucono-1,5-lactone 6-phosphate <=> 6-Phospho-D-gluconate. Reaction R02035 (pgl, OI982_18365), as in step 2 of reaction sequence 6.
3. 6-Phospho-D-gluconate <=> 2-Dehydro-3-deoxy-6-phospho-D-gluconate. 6-Phospho-D-gluconate <=> 2-Dehydro-3-deoxy-6-phospho-D-gluconate + H2O (R02036, EC 4.2.1.12). Catalysed by phosphogluconate dehydratase: edd (OI982_14700).
4. 2-Dehydro-3-deoxy-6-phospho-D-gluconate <=> D-Glyceraldehyde 3-phosphate + Pyruvate (R05605, EC 4.1.2.14). Catalysed by 2-dehydro-3-deoxyphosphogluconate aldolase / (4S)-4-hydroxy-2-oxoglutarate aldolase: OI982_04755, OI982_14695.

Reaction sequence 49
1. Sulfate <=> Adenylyl sulfate. ATP + Sulfate <=> Diphosphate + Adenylyl sulfate (R00529, EC 2.7.7.4). Catalysed by sulfate adenylyltransferase subunit 1: cysN (OI982_18195); sulfate adenylyltransferase subunit 2: cysD (OI982_18190).
2. Adenylyl sulfate <=> 3'-Phosphoadenylyl sulfate. ATP + Adenylyl sulfate <=> ADP + 3'-Phosphoadenylyl sulfate (R00509, EC 2.7.1.25). Catalysed by adenylylsulfate kinase: cysC (OI982_18200).
3. 3'-Phosphoadenylyl sulfate <=> Sulfite. Thioredoxin + 3'-Phosphoadenylyl sulfate <=> Thioredoxin disulfide + Sulfite + Adenosine 3',5'-bisphosphate (R02021, EC 1.8.4.8). Catalysed by phosphoadenosine phosphosulfate reductase: OI982_18155.
4. Sulfite <=> Hydrogen sulfide. Hydrogen sulfide + 3 NADP+ + 3 H2O <=> Sulfite + 3 NADPH + 3 H+ (R00858, EC 1.8.1.2). Catalysed by sulfite reductase (NADPH) flavoprotein alpha-component: cysJ (OI982_18145); sulfite reductase (NADPH) hemoprotein beta-component: cysI (OI982_18150).

Reaction sequence 50
1. Glycine + Lipoylprotein <=> [Protein]-S8-aminomethyldihydrolipoyllysine + CO2 (R03425, EC 1.4.4.2). Catalysed by glycine cleavage system P protein (glycine dehydrogenase): gcvP (OI982_19850).
2. [Protein]-S8-aminomethyldihydrolipoyllysine + Tetrahydrofolate <=> Dihydrolipoylprotein + 5,10-Methylenetetrahydrofolate + Ammonia (R04125, EC 2.1.2.10). Catalysed by glycine cleavage system T protein (aminomethyltransferase): gcvT (OI982_19840).
3. Dihydrolipoylprotein <=> Lipoylprotein. Dihydrolipoylprotein + NAD+ <=> Lipoylprotein + NADH + H+ (R03815, EC 1.8.1.4). Catalysed by dihydrolipoyl dehydrogenase: lpdA.
4. From the substrate of step 2: Glycine + Tetrahydrofolate <=> Ammonia + 5,10-Methylenetetrahydrofolate. Glycine + Tetrahydrofolate + NAD+ <=> 5,10-Methylenetetrahydrofolate + Ammonia + CO2 + NADH + H+ (R01221, EC 1.4.1.27). Catalysed by glycine cleavage system P protein (glycine dehydrogenase): gcvP; dihydrolipoyl dehydrogenase: lpdA; glycine cleavage system T protein (aminomethyltransferase): gcvT; glycine cleavage system H protein: gcvH (OI982_19845).

Reaction sequence 51
1. D-Galactose <=> alpha-D-Galactose (R10619, EC 5.1.3.3). Catalysed by aldose 1-epimerase: galM (OI982_19965).
2. alpha-D-Galactose <=> alpha-D-Galactose 1-phosphate. ATP + alpha-D-Galactose <=> ADP + alpha-D-Galactose 1-phosphate (R01092, EC 2.7.1.6). Catalysed by galactokinase: galK (OI982_19960).
3. alpha-D-Galactose 1-phosphate + UDP-glucose <=> UDP-alpha-D-galactose + D-Glucose 1-phosphate. UDP-glucose + alpha-D-Galactose 1-phosphate <=> D-Glucose 1-phosphate + UDP-alpha-D-galactose (R00955, EC 2.7.7.12). Catalysed by UDPglucose--hexose-1-phosphate uridylyltransferase: OI982_19955.
4. UDP-alpha-D-galactose <=> UDP-glucose. UDP-glucose <=> UDP-alpha-D-galactose (R00291, EC 5.1.3.2). Catalysed by UDP-glucose 4-epimerase: galE (OI982_12320), galE (OI982_19950).

Reaction sequence 52
1. 3-Methyl-2-oxobutanoic acid + Acetyl-CoA <=> alpha-Isopropylmalate. alpha-Isopropylmalate + CoA <=> Acetyl-CoA + 3-Methyl-2-oxobutanoic acid + H2O (R01213, EC 2.3.3.13). Catalysed by 2-isopropylmalate synthase: leuA (OI982_19505).
2. alpha-Isopropylmalate => (2R,3S)-3-Isopropylmalate. alpha-Isopropylmalate <=> 2-Isopropylmaleate + H2O (R03968, EC 4.2.1.33). Catalysed by 3-isopropylmalate/(R)-2-methylmalate dehydratase large subunit: OI982_14320, leuC (OI982_19495); 3-isopropylmalate/(R)-2-methylmalate dehydratase small subunit: OI982_14315, leuD (OI982_19490). Then: (2R,3S)-3-Isopropylmalate <=> 2-Isopropylmaleate + H2O (R04001, EC 4.2.1.33). Catalysed by 3-isopropylmalate/(R)-2-methylmalate dehydratase large subunit: OI982_14320, leuC; 3-isopropylmalate/(R)-2-methylmalate dehydratase small subunit: OI982_14315, leuD.
3. (2R,3S)-3-Isopropylmalate <=> 4-Methyl-2-oxopentanoate. (2R,3S)-3-Isopropylmalate + NAD+ <=> (2S)-2-Isopropyl-3-oxosuccinate + NADH + H+ (R04426, EC 1.1.1.85). Catalysed by 3-isopropylmalate dehydrogenase: leuB (OI982_19500). Then: 4-Methyl-2-oxopentanoate + CO2 <=> (2S)-2-Isopropyl-3-oxosuccinate (R01652). Non-enzymatic.

Reaction sequence 53 (genes listed for only part of it)
1. Acetyl-CoA <=> Malonyl-CoA. ATP + Acetyl-CoA + HCO3- <=> ADP + Orthophosphate + Malonyl-CoA (R00742, EC 6.4.1.2). Catalysed by acetyl-CoA carboxylase, biotin carboxylase subunit: accC (OI982_09760); acetyl-CoA carboxylase carboxyl transferase subunit alpha: accA (OI982_02595), accA (OI982_07680); acetyl-CoA carboxylase carboxyl transferase subunit beta: accD (OI982_20800); acetyl-CoA carboxylase biotin carboxyl carrier protein: accB (OI982_09755); acetyl-CoA/propionyl-CoA/long-chain acyl-CoA carboxylase, biotin carboxylase, biotin carboxyl carrier protein: OI982_00010.
2. Malonyl-CoA <=> Malonyl-[acyl-carrier protein]. Malonyl-CoA + Acyl-carrier protein <=> CoA + Malonyl-[acyl-carrier protein] (R01626, EC 2.3.1.39). Catalysed by [acyl-carrier-protein] S-malonyltransferase: fabD (OI982_00320).
3. From the substrate of step 1: Acetyl-CoA <=> Acetyl-[acyl-carrier protein]. Reaction R01624. No gene is listed for this step.
4. Acetyl-[acyl-carrier protein] + Malonyl-[acyl-carrier protein] <=> Acetoacetyl-[acp]. Reaction R04355 (fabB, fabF), as in step 1 of reaction sequence 1.
- Alternative to steps 3-4: Acetyl-CoA + Malonyl-[acyl-carrier protein] <=> Acetoacetyl-[acp]. Acetyl-CoA + Malonyl-[acyl-carrier protein] <=> Acetoacetyl-[acp] + CoA + CO2 (R10707, EC 2.3.1.180). Catalysed by 3-oxoacyl-[acyl-carrier-protein] synthase III: OI982_00315.

Reaction sequence 54 (genes listed for only part of it)
1. D-Glucose 1-phosphate <=> UDP-glucose. UTP + D-Glucose 1-phosphate <=> Diphosphate + UDP-glucose (R00289, EC 2.7.7.9). Catalysed by UTP--glucose-1-phosphate uridylyltransferase: galU (OI982_01630), galU (OI982_17085).
2. UDP-glucose <=> Amylose. Reaction R00292. No gene is listed for this step.
3. From the substrate of step 1: D-Glucose 1-phosphate <=> ADP-glucose. ATP + D-Glucose 1-phosphate <=> Diphosphate + ADP-glucose (R00948, EC 2.7.7.27). Catalysed by glucose-1-phosphate adenylyltransferase: glgC (OI982_19250).
4. ADP-glucose <=> Amylose. ADP-glucose + Amylose <=> ADP + Amylose (R02421, EC 2.4.1.21). Catalysed by starch synthase: glgA (OI982_13665).
5. Amylose <=> Starch (R02110, EC 2.4.1.18). Catalysed by 1,4-alpha-glucan branching enzyme: glgB (OI982_13670).

Reaction sequence 55
1. Octanoyl-[acp] <=> [Lipoyl-carrier protein E2]-N6-octanoyl-L-lysine. Octanoyl-[acp] + Lipoyl-carrier protein E2 <=> [Lipoyl-carrier protein E2]-N6-octanoyl-L-lysine + Acyl-carrier protein (R12427, EC 2.3.1.181). Catalysed by lipoyl(octanoyl) transferase: lipB (OI982_07455).
2. [Lipoyl-carrier protein E2]-N6-octanoyl-L-lysine <=> Enzyme N6-(dihydrolipoyl)lysine. [Lipoyl-carrier protein E2]-N6-octanoyl-L-lysine + [Fe-S] cluster scaffold protein carrying a [4Fe-4S]2+ cluster + 2 S-Adenosyl-L-methionine + 2 Reduced [2Fe-2S] ferredoxin + 8 H+ <=> Enzyme N6-(dihydrolipoyl)lysine + [Fe-S] cluster scaffold protein + 2 Hydrogen sulfide + 4 Fe2+ + 2 L-Methionine + 2 5'-Deoxyadenosine + 2 Oxidized [2Fe-2S] ferredoxin (R12423, EC 2.8.1.8). Catalysed by lipoyl synthase: lipA (OI982_07460).
3. From the substrate of step 1: Octanoyl-[acp] <=> [Glycine cleavage system H]-N6-octanoyl-L-lysine. Octanoyl-[acp] + Glycine cleavage system H <=> [Glycine cleavage system H]-N6-octanoyl-L-lysine + Acyl-carrier protein (R12428, EC 2.3.1.181). Catalysed by lipoyl(octanoyl) transferase: lipB.
4. [Glycine cleavage system H]-N6-octanoyl-L-lysine <=> Dihydrolipoylprotein. [Glycine cleavage system H]-N6-octanoyl-L-lysine + [Fe-S] cluster scaffold protein carrying a [4Fe-4S]2+ cluster + 2 S-Adenosyl-L-methionine + 2 Reduced [2Fe-2S] ferredoxin + 8 H+ <=> Dihydrolipoylprotein + [Fe-S] cluster scaffold protein + 2 Hydrogen sulfide + 4 Fe2+ + 2 L-Methionine + 2 5'-Deoxyadenosine + 2 Oxidized [2Fe-2S] ferredoxin (R12424, EC 2.8.1.8). Catalysed by lipoyl synthase: lipA.

Reaction sequence 56
1. 5-(2-Hydroxyethyl)-4-methylthiazole <=> 4-Methyl-5-(2-phosphooxyethyl)thiazole. ATP + 5-(2-Hydroxyethyl)-4-methylthiazole <=> ADP + 4-Methyl-5-(2-phosphooxyethyl)thiazole (R04448, EC 2.7.1.50). Catalysed by hydroxyethylthiazole kinase: thiM (OI982_12540).
2. New starting compound: 4-Amino-5-hydroxymethyl-2-methylpyrimidine <=> 4-Amino-2-methyl-5-(phosphooxymethyl)pyrimidine. ATP + 4-Amino-5-hydroxymethyl-2-methylpyrimidine <=> ADP + 4-Amino-2-methyl-5-(phosphooxymethyl)pyrimidine (R03471, EC 2.7.1.49). Catalysed by hydroxymethylpyrimidine/phosphomethylpyrimidine kinase: thiD.
3. 4-Amino-2-methyl-5-(phosphooxymethyl)pyrimidine <=> 4-Amino-5-hydroxymethyl-2-methylpyrimidine diphosphate. Reaction R04509 (thiD), as in step 7 of reaction sequence 20.
4. 4-Amino-5-hydroxymethyl-2-methylpyrimidine diphosphate + 4-Methyl-5-(2-phosphooxyethyl)thiazole <=> Thiamin monophosphate. 4-Amino-5-hydroxymethyl-2-methylpyrimidine diphosphate + 4-Methyl-5-(2-phosphooxyethyl)thiazole <=> Diphosphate + Thiamin monophosphate (R03223, EC 2.5.1.3). Catalysed by thiamine-phosphate pyrophosphorylase: thiE.

Reaction sequence 57
1. D-Glucose 1-phosphate <=> dTDP-glucose. dTTP + D-Glucose 1-phosphate <=> Diphosphate + dTDP-glucose (R02328, EC 2.7.7.24). Catalysed by glucose-1-phosphate thymidylyltransferase: rfbA (OI982_11495), rfbA (OI982_12245).
2. dTDP-glucose <=> dTDP-4-oxo-6-deoxy-D-glucose. dTDP-glucose <=> dTDP-4-oxo-6-deoxy-D-glucose + H2O (R06513, EC 4.2.1.46). Catalysed by dTDP-glucose 4,6-dehydratase: rffG (OI982_11500), rfbB (OI982_12240).
3. dTDP-4-oxo-6-deoxy-D-glucose <=> dTDP-4-amino-4,6-dideoxy-D-galactose. dTDP-4-amino-4,6-dideoxy-D-galactose + 2-Oxoglutarate <=> dTDP-4-oxo-6-deoxy-D-glucose + L-Glutamate (R04438, EC 2.6.1.59). Catalysed by dTDP-4-amino-4,6-dideoxygalactose transaminase: rffA (OI982_11485).
4. dTDP-4-amino-4,6-dideoxy-D-galactose <=> dTDP-4-acetamido-4,6-dideoxy-alpha-D-galactose. Acetyl-CoA + dTDP-4-amino-4,6-dideoxy-D-galactose <=> CoA + dTDP-4-acetamido-4,6-dideoxy-alpha-D-galactose (R10142, EC 2.3.1.210). Catalysed by dTDP-4-amino-4,6-dideoxy-D-galactose acyltransferase: rffC (OI982_11490).

Reaction sequence 58
1. 3-Phospho-D-glycerate <=> 3-Phosphonooxypyruvate. 3-Phospho-D-glycerate + NAD+ <=> 3-Phosphonooxypyruvate + NADH + H+ (R01513, EC 1.1.1.95). Catalysed by D-3-phosphoglycerate dehydrogenase / 2-oxoglutarate reductase: serA (OI982_19800).
2. 3-Phosphonooxypyruvate <=> O-Phospho-L-serine. O-Phospho-L-serine + 2-Oxoglutarate <=> 3-Phosphonooxypyruvate + L-Glutamate (R04173, EC 2.6.1.52). Catalysed by phosphoserine aminotransferase: serC.
3. O-Phospho-L-serine <=> L-Serine. O-Phospho-L-serine + H2O <=> L-Serine + Orthophosphate (R00582, EC 3.1.3.3). Catalysed by phosphoserine phosphatase: serB (OI982_16155).

Reaction sequence 59
1. Chorismate <=> Prephenate (R01715, EC 5.4.99.5). Catalysed by chorismate mutase / prephenate dehydratase: pheA (OI982_18055); chorismate mutase / prephenate dehydrogenase: tyrA (OI982_18045).
2. Prephenate <=> Phenylpyruvate. Prephenate <=> Phenylpyruvate + H2O + CO2 (R01373, EC 4.2.1.51). Catalysed by chorismate mutase / prephenate dehydratase: pheA.
3. Phenylpyruvate <=> L-Phenylalanine. L-Phenylalanine + 2-Oxoglutarate <=> Phenylpyruvate + L-Glutamate (R00694, EC 2.6.1.1, 2.6.1.57, 2.6.1.9). Catalysed by aspartate aminotransferase: OI982_06045; histidinol-phosphate aminotransferase: OI982_00885, hisC; aromatic-amino-acid transaminase: OI982_15195.

Reaction sequence 60
1. Chorismate <=> Prephenate. Reaction R01715 (pheA, tyrA), as in step 1 of reaction sequence 59.
2. Prephenate <=> 3-(4-Hydroxyphenyl)pyruvate. Prephenate + NAD+ <=> 3-(4-Hydroxyphenyl)pyruvate + CO2 + NADH + H+ (R01728, EC 1.3.1.12). Catalysed by chorismate mutase / prephenate dehydrogenase: tyrA.
3. 3-(4-Hydroxyphenyl)pyruvate <=> L-Tyrosine. L-Tyrosine + 2-Oxoglutarate <=> 3-(4-Hydroxyphenyl)pyruvate + L-Glutamate (R00734, EC 2.6.1.1, 2.6.1.57, 2.6.1.9). Catalysed by aspartate aminotransferase: OI982_06045; histidinol-phosphate aminotransferase: OI982_00885, hisC; aromatic-amino-acid transaminase: OI982_15195.

Reaction sequence 61
1. L-Glutamate <=> L-Glutamyl 5-phosphate. ATP + L-Glutamate <=> ADP + L-Glutamyl 5-phosphate (R00239, EC 2.7.2.11). Catalysed by glutamate 5-kinase: proB (OI982_17930).
2. L-Glutamyl 5-phosphate <=> L-Glutamate 5-semialdehyde. L-Glutamate 5-semialdehyde + Orthophosphate + NADP+ <=> L-Glutamyl 5-phosphate + NADPH + H+ (R03313, EC 1.2.1.41). Catalysed by glutamate-5-semialdehyde dehydrogenase: proA (OI982_17935).
3. L-Glutamate 5-semialdehyde <=> (S)-1-Pyrroline-5-carboxylate. L-Glutamate 5-semialdehyde <=> (S)-1-Pyrroline-5-carboxylate + H2O (R03314). Non-enzymatic.
4. (S)-1-Pyrroline-5-carboxylate <=> L-Proline. L-Proline + NADP+ <=> (S)-1-Pyrroline-5-carboxylate + NADPH + H+ (R01251, EC 1.5.1.2). Catalysed by pyrroline-5-carboxylate reductase: proC (OI982_17765).

Reaction sequence 62
1. Choline <=> Betaine aldehyde. Choline + Acceptor <=> Betaine aldehyde + Reduced acceptor (R01025, EC 1.1.99.1). Catalysed by choline dehydrogenase: betA (OI982_04715).
2. Betaine aldehyde <=> Betaine. Betaine aldehyde + NAD+ + H2O <=> Betaine + NADH + 2 H+ (R02565, EC 1.2.1.8). Catalysed by betaine-aldehyde dehydrogenase: betB (OI982_04720). Alternatively: Betaine aldehyde + NADP+ + H2O <=> Betaine + NADPH + 2 H+ (R02566, EC 1.2.1.8). Catalysed by betaine-aldehyde dehydrogenase: betB.

Reaction sequence 63
1. Phosphatidate <=> CDP-diacylglycerol. CTP + Phosphatidate <=> Diphosphate + CDP-diacylglycerol (R01799, EC 2.7.7.41). Catalysed by phosphatidate cytidylyltransferase: cdsA (OI982_07730), OI982_12205.
2. CDP-diacylglycerol <=> Phosphatidylserine. CDP-diacylglycerol + L-Serine <=> CMP + Phosphatidylserine (R01800, EC 2.7.8.8). Catalysed by CDP-diacylglycerol---serine O-phosphatidyltransferase: pssA (OI982_07555).
3. Phosphatidylserine <=> Phosphatidylethanolamine. Phosphatidylserine <=> Phosphatidylethanolamine + CO2 (R02055, EC 4.1.1.65). Catalysed by phosphatidylserine decarboxylase: asd (OI982_11295).

Reaction sequence 64
1. Carbamoyl phosphate + L-Ornithine <=> L-Citrulline. Carbamoyl phosphate + L-Ornithine <=> Orthophosphate + L-Citrulline (R01398, EC 2.1.3.3). Catalysed by ornithine carbamoyltransferase: argF (OI982_10720).
2. L-Citrulline + L-Aspartate <=> N-(L-Arginino)succinate. ATP + L-Citrulline + L-Aspartate <=> AMP + Diphosphate + N-(L-Arginino)succinate (R01954, EC 6.3.4.5). Catalysed by argininosuccinate synthase: OI982_11975.
3. N-(L-Arginino)succinate <=> L-Arginine + Fumarate. N-(L-Arginino)succinate <=> Fumarate + L-Arginine (R01086, EC 4.3.2.1). Catalysed by argininosuccinate lyase: argH (OI982_11970).

Reaction sequence 65
1. L-Serine <=> O-Acetyl-L-serine. L-Serine + Acetyl-CoA <=> O-Acetyl-L-serine + CoA (R00586, EC 2.3.1.30). Catalysed by serine O-acetyltransferase: cysE (OI982_12340).
2. O-Acetyl-L-serine + Hydrogen sulfide <=> L-Cysteine. O-Acetyl-L-serine + Hydrogen sulfide <=> L-Cysteine + Acetate (R00897, EC 2.5.1.47). Catalysed by cysteine synthase: cysK (OI982_20470).

Reaction sequence 66 (genes listed for only part of it)
1. Dimethylallyl diphosphate + Isopentenyl diphosphate <=> Geranyl diphosphate. Dimethylallyl diphosphate + Isopentenyl diphosphate <=> Diphosphate + Geranyl diphosphate (R01658, EC 2.5.1.1). Catalysed by farnesyl diphosphate synthase: ispA (OI982_16630).
2. Geranyl diphosphate + Isopentenyl diphosphate <=> trans,trans-Farnesyl diphosphate. Geranyl diphosphate + Isopentenyl diphosphate <=> Diphosphate + trans,trans-Farnesyl diphosphate (R02003, EC 2.5.1.10). Catalysed by farnesyl diphosphate synthase: ispA.
3. trans,trans-Farnesyl diphosphate + Isopentenyl diphosphate <=> Geranylgeranyl diphosphate. Reaction R02061. No gene is listed for this step.

Reaction sequence 67
1. L-Glutamate <=> gamma-L-Glutamyl-L-cysteine. ATP + L-Glutamate + L-Cysteine <=> ADP + Orthophosphate + gamma-L-Glutamyl-L-cysteine (R00894, EC 6.3.2.2). Catalysed by glutamate---cysteine ligase: gshA (OI982_17995).
2. gamma-L-Glutamyl-L-cysteine <=> Glutathione. ATP + gamma-L-Glutamyl-L-cysteine + Glycine <=> ADP + Orthophosphate + Glutathione (R00497, EC 6.3.2.3). Catalysed by glutathione synthase: gshB (OI982_17785).

Reaction sequence 68
1. Acetyl-CoA <=> Acetyl phosphate. Acetyl-CoA + Orthophosphate <=> CoA + Acetyl phosphate (R00230, EC 2.3.1.8). Catalysed by phosphate acetyltransferase: pta (OI982_20925).
2. Acetyl phosphate <=> Acetate. ATP + Acetate <=> ADP + Acetyl phosphate (R00315, EC 2.7.2.1). Catalysed by acetate kinase: ackA (OI982_20930).

This pathway is Metabolic pathways - Providencia stuartii 2017-45-35.
KEGG pathway ptha01100
